One subsystem of SRR9206125.asm1 (Gibbons-Lab/2021_microbiome_course_data), a genome-scale metabolic model of an organism or community that the file does not name: 15 reactions and 19 genes.
The model file names no subsystems; reactions are grouped by the subsystem or pathway that their identifiers have in BiGG, VMH, KEGG or MetaCyc, so a group may be only a fragment of its pathway.

1. GTP cyclohydrolase II
   GTP + 3 H2O -> 2 5 Diamino 6 hydroxy 4 5 phosphoribosylamino pyrimidine + Formate + 2 H+ + Diphosphate  (cytosol)
   Genes: k141_70_144

2. ATP:GTP 3'-diphosphotransferase, EC 2.7.6.5
   ATP + GTP -> AMP + Guanosine 3'-diphosphate 5'-triphosphate + H+  (cytosol)
   Genes: k141_70_195
   Rhea 22088, 22089; KEGG R00429; MetaNetX MNXR100457

3. Nicotinamide ribonucleotide phosphohydrolase
   H2O + NMN -> Phosphate + N Ribosylnicotinamide  (cytosol)
   Genes: k141_16_84

4. Purine-nucleoside phosphorylase
   Phosphate + N Ribosylnicotinamide <-> Nicotinamide + Alpha-D-Ribose 1-phosphate + H+  (cytosol)
   Genes: k141_70_23

5. Nucleotide phosphatase
   Nicotinate D-ribonucleoside + Phosphate <-> Nicotinate + Alpha-D-Ribose 1-phosphate + H+  (cytosol)
   Genes: k141_70_23

6. Pantothenate synthase
   Beta-Alanine + ATP + (R)-Pantoate -> AMP + (R)-Pantothenate + Diphosphate + H+  (cytosol)
   Genes: k141_37_72

7. Phosphopantothenate-cysteine ligase
   D-4'-Phosphopantothenate + CTP + L-Cysteine -> N-((R)-4-Phosphopantothenoyl)-L-cysteine + CMP + Diphosphate + H+  (cytosol)
   Genes: k141_16_35

8. Riboflavin synthase
   4-(1-D-Ribitylamino)-5-aminouracil + 3,4-dihydroxy-2-butanone 4-phosphate -> 6,7-Dimethyl-8-(1-D-ribityl)lumazine + 2 H2O + Phosphate  (cytosol)
   Genes: k141_47_287

9. Staphyloferrin A Mediated Iron Acquisition
   Fe2+ + Staphyloferrin A <-> Iron bound extracellular staphyloferrin A  (extracellular space)
   Genes: k141_16_74

10. Staphyloferrin B Mediated Iron Acquisition
   Fe2+ + Staphyloferrin B <-> Iron bound extracellular staphyloferrin B  (extracellular space)
   Genes: k141_16_74

11. Superoxide dismutase
   2 Superoxide anion + 2 H+ -> Hydrogen peroxide + O2  (cytosol)
   Genes: k141_43_7

12. Hydrogen peroxide reductase (thioredoxin), EC 1.11.1.15, 1.11.1.16
   Hydrogen peroxide + Reduced thioredoxin -> 2 H2O + Oxidized thioredoxin  (cytosol)
   Genes: k141_47_121 or k141_70_152 or k141_70_36 or (k141_14_71 and k141_47_121) or (k141_47_121 and k141_70_36) or (k141_70_152 and k141_70_36) or (k141_70_192 and k141_70_36) or (k141_47_120 and k141_47_121 and k141_70_36)
   MetaNetX MNXR104815

13. Glycine-cleavage complex
   GcvH N6-(lipoyl)lysine + Glycine + H+ -> CO2 + S-Aminomethyldihydrolipoylprotein (gcvH)  (cytosol)
   Genes: k141_16_25 and k141_46_38

14. Glycine cleavage complex
   S-Aminomethyldihydrolipoylprotein (gcvH) + 5,6,7,8-Tetrahydrofolate -> Dihydrolipolprotein (gcvH) + 5,10-Methylenetetrahydrofolate + Ammonium  (cytosol)
   Genes: k141_0_15 and k141_16_25

15. Glycine-cleavage complex
   Dihydrolipolprotein (gcvH) + NAD+ <-> GcvH N6-(lipoyl)lysine + H+ + NADH  (cytosol)
   Genes: k141_16_25 and k141_70_171

Genes: k141_16_25, k141_46_38, k141_0_15, k141_70_171, k141_70_144, k141_70_195, k141_16_84, k141_70_23, k141_37_72, k141_16_35, k141_47_287, k141_16_74, k141_43_7, k141_47_121, k141_70_152, k141_70_36, k141_14_71, k141_70_192, k141_47_120

Subsystem: Cofactor and Prosthetic Group Metabolism